# Phenylalanine metabolism - Listeria monocytogenes ATCC 19117 (serotype 4d)
KEGG pathway lmoa00360
Organism: Listeria monocytogenes ATCC 19117 (serotype 4d) (Prokaryotes > Bacteria > Bacilli > Listeria)
Projected from a reference pathway through KEGG orthologs, so not all of it need apply to this organism.
Class: Metabolism > Amino acid metabolism

Reactions
- Phenylpyruvate <=> L-Phenylalanine. L-Phenylalanine + 2-Oxoglutarate <=> Phenylpyruvate + L-Glutamate (R00694, EC 2.6.1.1, 2.6.1.9). Catalysed by aspartate aminotransferase: aspB-1 (LMOATCC19117_1915); histidinol-phosphate aminotransferase: hisC (LMOATCC19117_1943).
- D-Phenylalanine <=> Phenylpyruvate. D-Phenylalanine + 2-Oxoglutarate <=> Phenylpyruvate + D-Glutamate (R01582, EC 2.6.1.21). Catalysed by D-alanine transaminase: dat (LMOATCC19117_1631).
- 2-Phenylacetamide => Phenylacetic acid. 2-Phenylacetamide + H2O <=> Phenylacetic acid + Ammonia (R02540, EC 3.5.1.4). Catalysed by amidase: LMOATCC19117_0867, LMOATCC19117_2613.
